# beta-Lactam resistance - Salmonella enterica subsp. enterica serovar Typhi Ty2
KEGG pathway stt01501
Organism: Salmonella enterica subsp. enterica serovar Typhi Ty2 (Prokaryotes > Bacteria > Enterobacteria > Salmonella)
Derived from the reference map by orthology, which does not show that the pathway is active here.
Class: Human Diseases > Drug resistance: antimicrobial

The beta-lactam antibiotics are the most widely used group of antibiotics, which exert their effect by interfering with the structural crosslinking of peptidoglycans in bacterial cell walls. Over the past decades, a rapid increase in the number of beta-lactam-resistant clinical isolates is observed. Bacterial resistance to beta-lactam antibiotics can be achieved by any of the following strategies: producing inactivating enzymes called beta-lactamases, altering the beta-lactam targets of penicillin-binding proteins (PBPs), reducing transport of beta-lactams into the periplasmic space via changes in porins, and using the mechanisms for exclusion of beta-lactams by way of efflux pumps. Resistance may result from intrinsic properties of organisms, through gene mutations, and through plasmid- and transposon-specified genes.

## Interactions and regulation (reference wiring, genes placed by orthology)
* ompF activates beta-Lactam antibiotics.
* beta-Lactam antibiotics inhibits mrcA, pbpA, ftsI and the complex of acrB + acrA + tolC/yohG.
* beta-Lactam antibiotics indirectly activates ampG and mppA group (mppA, oppA, oppB, oppD, oppF).
* mppA group indirectly activates t1711 [nagZ].
* ampG indirectly activates t1711 [nagZ].
* ompC activates beta-Lactam antibiotics.
* t3781 [bla2] inhibits beta-Lactam antibiotics.

## Genes
* ompF (t1935): outer membrane protein F precursor [K09476]
* ompC (t0597): outer membrane protein C [K09475]
* ampG (t2416): AmpG protein [K08218]
* t1711: putative glycosyl hydrolase [K01207; EC 3.2.1.52]
* mppA (t1583): periplasmic murein peptide-binding protein MppA [K15580]
* oppA (t1658): periplasmic oligopeptide-binding protein precursor [K15580]
* oppB (t1657): oligopeptide transport system permease protein OppB [K15581]
* oppD (t1655): oligopeptide transport ATP-binding protein OppD [K15583]
* oppF (t1654): oligopeptide transport ATP-binding protein OppF [K10823]
* t2536: conserved hypothetical protein [K18148]
* acrA (t2384): acriflavin resistance protein A precursor [K03585]
* acrB (t2385): acriflavin resistance protein B [K18138]
* yohG (t0683): putative lipoprotein [K18139]
* tolC (t3107): outer membrane protein TolC precursor [K12340]
* mrcA (t4013): penicillin-binding protein 1A [K05366; EC 2.4.99.28, 3.4.16.4]
* pbpA (t2227): penicillin-binding protein 2 [K05515; EC 3.4.16.4]
* ftsI (t0126): penicillin-binding protein 3 precursor [K03587; EC 3.4.16.4]
* ftsI (t1042): penicillin-binding protein [K03587; EC 3.4.16.4]
* t3781: putative beta-lactamase [K17837; EC 3.5.2.6]
